AalgeraePRA339 (maureencarey/paradigm): Glycerolipid metabolism
Organism: an organism or community that the file does not name
52 reactions and 5 genes.
The model file names no subsystems; reactions are grouped by the subsystem or pathway that their identifiers have in BiGG, VMH, KEGG or MetaCyc, so a group may be only a fragment of its pathway.

- D-Glyceraldehyde + H+ + NADPH => Glycerol + NADP+ in the cytosol. Alcohol dehydrogenase  glycerol  NADP (EC 1.1.1.2, 1.1.1.72, 1.1.1.21, 1.1.1.372), encoded by H312_01173-t26_1-p1 or H312_02683-t26_1-p1. Rhea 23593, 23594; KEGG R01041; MetaNetX MNXR95711.
- Glycerol + NADP+ => Dihydroxyacetone + H+ + NADPH in the cytosol. Glycerol dehydrogenase  NADP dependent (EC 1.1.1.156), encoded by H312_02683-t26_1-p1. Rhea 12756, 12753; KEGG R01039; MetaNetX MNXR100327.
- 1,2-Diacyl-sn-glycerol (1-octadecanoyl,2-(9Z)-octadecenoyl, 18:0/18:1(9Z)) + Coniferonyl-coa => CoA + Triacylglycerol (18:0/18:1(9Z)/18:4(5Z,9Z,12Z,15Z)) in the cytosol. Acyl-CoA: diacylglycerol acyltransferase (18:4(5Z,9Z,12Z,15Z)), encoded by H312_00374-t26_1-p1. MetaNetX MNXR95337.
- 1,2-Diacyl-sn-glycerol (1,2-di-(11Z)-octadecenoyl, 18:1(11Z)/18:1(11Z)) + Palmitoyl-CoA (n-C16:0CoA) => CoA + Triacylglycerol (18:1(11Z)/18:1(11Z)/16:0) in the cytosol. Acyl-CoA: diacylglycerol acyltransferase (16:0), encoded by H312_00374-t26_1-p1. MetaNetX MNXR95338.
- 1,2-Diacyl-sn-glycerol (1-(11Z)-octadecenoyl,2-(9Z)-octadecenoyl, 18:1(11Z)/18:1(9Z)) + Coniferonyl-coa => CoA + Triacylglycerol (18:1(11Z)/18:1(9Z)/18:4(5Z,9Z,12Z,15Z)) in the cytosol. Acyl-CoA: diacylglycerol acyltransferase (18:4(5Z,9Z,12Z,15Z)), encoded by H312_00374-t26_1-p1. MetaNetX MNXR95349.
- 1,2-Diacyl-sn-glycerol (1-(9Z)-octadecenoyl,2-(11Z)-octadecenoyl, 18:1(9Z)/18:1(11Z)) + Coniferonyl-coa => CoA + Triacylglycerol (18:1(9Z)/18:1(11Z)/18:4(5Z,9Z,12Z,15Z)) in the cytosol. Acyl-CoA: diacylglycerol acyltransferase (18:4(5Z,9Z,12Z,15Z)), encoded by H312_00374-t26_1-p1. MetaNetX MNXR95355.
- ATP + CoA + Octadecenoate (n-C18:1) => AMP + (11Z)-octadecenoyl-coa + Diphosphate in the cytosol. Long-chain acyl-CoA synthetase (18:1(11Z)), encoded by H312_00407-t26_1-p1. MetaNetX MNXR99169.
- 1,2-Diacyl-sn-glycerol (1-hexadecanoyl,2-(11Z)-octadecenoyl, 16:0/18:1(11Z)) + (11Z)-octadecenoyl-coa => CoA + Triacylglycerol (16:0/18:1(11Z)/18:1(11Z)) in the cytosol. Acyl-CoA: diacylglycerol acyltransferase (18:1(11Z)), encoded by H312_00374-t26_1-p1. MetaNetX MNXR95322.
- 1,2-Diacyl-sn-glycerol (1-octadecanoyl,2-(9Z)-octadecenoyl, 18:0/18:1(9Z)) + (11Z)-octadecenoyl-coa => CoA + Triacylglycerol (18:0/18:1(9Z)/18:1(11Z)) in the cytosol. Acyl-CoA: diacylglycerol acyltransferase (18:1(11Z)), encoded by H312_00374-t26_1-p1. MetaNetX MNXR95334.
- 1,2-Diacyl-sn-glycerol (1-(11Z)-octadecenoyl,2-(9Z)-octadecenoyl, 18:1(11Z)/18:1(9Z)) + (11Z)-octadecenoyl-coa => CoA + Triacylglycerol (18:1(11Z)/18:1(9Z)/18:1(11Z)) in the cytosol. Acyl-CoA: diacylglycerol acyltransferase (18:1(11Z)), encoded by H312_00374-t26_1-p1. MetaNetX MNXR95346.
- 1,2-Diacyl-sn-glycerol (1,2-di-(9Z)-octadecenoyl, 18:1(9Z)/18:1(9Z)) + (11Z)-octadecenoyl-coa => CoA + Triacylglycerol (18:1(9Z)/18:1(9Z)/18:1(11Z)) in the cytosol. Acyl-CoA: diacylglycerol acyltransferase (18:1(11Z)), encoded by H312_00374-t26_1-p1. MetaNetX MNXR95358.
- 1,2-Diacyl-sn-glycerol (1-hexadecanoyl,2-(9Z)-octadecenoyl, 16:0/18:1(9Z)) + (11Z)-octadecenoyl-coa => CoA + Triacylglycerol (16:0/18:1(9Z)/18:1(11Z)) in the cytosol. Acyl-CoA: diacylglycerol acyltransferase (18:1(11Z)), encoded by H312_00374-t26_1-p1. MetaNetX MNXR95328.
- Glycerol 3-phosphate + (11Z)-octadecenoyl-coa => 1-octadec-11-enoyl-sn-glycerol 3-phosphate + CoA in the cytosol. Glycerol-3-phosphate: acyl-coa acyltransferase (18:1(11Z)), encoded by H312_00371-t26_1-p1. MetaNetX MNXR99865.
- 1,2-Diacyl-sn-glycerol (1,2-di-(11Z)-octadecenoyl, 18:1(11Z)/18:1(11Z)) + (11Z)-octadecenoyl-coa => CoA + Triacylglycerol (18:1(11Z)/18:1(11Z)/18:1(11Z)) in the cytosol. Acyl-CoA: diacylglycerol acyltransferase (18:1(11Z)), encoded by H312_00374-t26_1-p1. MetaNetX MNXR95340.
- 1,2-Diacyl-sn-glycerol (1-(9Z)-octadecenoyl,2-(11Z)-octadecenoyl, 18:1(9Z)/18:1(11Z)) + (11Z)-octadecenoyl-coa => CoA + Triacylglycerol (18:1(9Z)/18:1(11Z)/18:1(11Z)) in the cytosol. Acyl-CoA: diacylglycerol acyltransferase (18:1(11Z)), encoded by H312_00374-t26_1-p1. MetaNetX MNXR95352.
- 1,2-Diacyl-sn-glycerol (1-hexadecanoyl,2-(11Z)-octadecenoyl, 16:0/18:1(11Z)) + Pinolenyl-coa => CoA + Triacylglycerol (16:0/18:1(11Z)/18:3(5Z,9Z,12Z)) in the cytosol. Acyl-CoA: diacylglycerol acyltransferase (18:3(5Z,9Z,12Z)), encoded by H312_00374-t26_1-p1. MetaNetX MNXR95324.
- 1,2-Diacyl-sn-glycerol (1-hexadecanoyl,2-(9Z)-octadecenoyl, 16:0/18:1(9Z)) + Pinolenyl-coa => CoA + Triacylglycerol (16:0/18:1(9Z)/18:3(5Z,9Z,12Z)) in the cytosol. Acyl-CoA: diacylglycerol acyltransferase (18:3(5Z,9Z,12Z)), encoded by H312_00374-t26_1-p1. MetaNetX MNXR95330.
- 1,2-Diacyl-sn-glycerol (1-(11Z)-octadecenoyl,2-(9Z)-octadecenoyl, 18:1(11Z)/18:1(9Z)) + Pinolenyl-coa => CoA + Triacylglycerol (18:1(11Z)/18:1(9Z)/18:3(5Z,9Z,12Z)) in the cytosol. Acyl-CoA: diacylglycerol acyltransferase (18:3(5Z,9Z,12Z)), encoded by H312_00374-t26_1-p1. MetaNetX MNXR95348.
- Glycerol 3-phosphate + Palmitoyl-CoA (n-C16:0CoA) => 1-hexadecanoyl-sn-glycerol 3-phosphate + CoA in the cytosol. Glycerol-3-phosphate: acyl-coa acyltransferase (16:0) (EC 2.3.1.15), encoded by H312_00371-t26_1-p1. MetaNetX MNXR99858.
- 1,2-Diacyl-sn-glycerol (1-hexadecanoyl,2-(11Z)-octadecenoyl, 16:0/18:1(11Z)) + Coniferonyl-coa => CoA + Triacylglycerol (16:0/18:1(11Z)/18:4(5Z,9Z,12Z,15Z)) in the cytosol. Acyl-CoA: diacylglycerol acyltransferase (18:4(5Z,9Z,12Z,15Z)), encoded by H312_00374-t26_1-p1. MetaNetX MNXR95325.
- 1,2-Diacyl-sn-glycerol (1-hexadecanoyl,2-(9Z)-octadecenoyl, 16:0/18:1(9Z)) + Coniferonyl-coa => CoA + Triacylglycerol (16:0/18:1(9Z)/18:4(5Z,9Z,12Z,15Z)) in the cytosol. Acyl-CoA: diacylglycerol acyltransferase (18:4(5Z,9Z,12Z,15Z)), encoded by H312_00374-t26_1-p1. MetaNetX MNXR95331.
- 1,2-Diacyl-sn-glycerol (1-octadecanoyl,2-(9Z)-octadecenoyl, 18:0/18:1(9Z)) + Palmitoyl-CoA (n-C16:0CoA) => CoA + Triacylglycerol (18:0/18:1(9Z)/16:0) in the cytosol. Acyl-CoA: diacylglycerol acyltransferase (16:0), encoded by H312_00374-t26_1-p1. MetaNetX MNXR95332.
- 1,2-Diacyl-sn-glycerol (1-octadecanoyl,2-(9Z)-octadecenoyl, 18:0/18:1(9Z)) + Pinolenyl-coa => CoA + Triacylglycerol (18:0/18:1(9Z)/18:3(5Z,9Z,12Z)) in the cytosol. Acyl-CoA: diacylglycerol acyltransferase (18:3(5Z,9Z,12Z)), encoded by H312_00374-t26_1-p1. MetaNetX MNXR95336.
- 1,2-Diacyl-sn-glycerol (1,2-di-(11Z)-octadecenoyl, 18:1(11Z)/18:1(11Z)) + Coniferonyl-coa => CoA + Triacylglycerol (18:1(11Z)/18:1(11Z)/18:4(5Z,9Z,12Z,15Z)) in the cytosol. Acyl-CoA: diacylglycerol acyltransferase (18:4(5Z,9Z,12Z,15Z)), encoded by H312_00374-t26_1-p1. MetaNetX MNXR95343.
- 1,2-Diacyl-sn-glycerol (1-(11Z)-octadecenoyl,2-(9Z)-octadecenoyl, 18:1(11Z)/18:1(9Z)) + Palmitoyl-CoA (n-C16:0CoA) => CoA + Triacylglycerol (18:1(11Z)/18:1(9Z)/16:0) in the cytosol. Acyl-CoA: diacylglycerol acyltransferase (16:0), encoded by H312_00374-t26_1-p1. MetaNetX MNXR95344.
- 1,2-Diacyl-sn-glycerol (1-(9Z)-octadecenoyl,2-(11Z)-octadecenoyl, 18:1(9Z)/18:1(11Z)) + Pinolenyl-coa => CoA + Triacylglycerol (18:1(9Z)/18:1(11Z)/18:3(5Z,9Z,12Z)) in the cytosol. Acyl-CoA: diacylglycerol acyltransferase (18:3(5Z,9Z,12Z)), encoded by H312_00374-t26_1-p1. MetaNetX MNXR95354.
- 1,2-Diacyl-sn-glycerol (1,2-di-(9Z)-octadecenoyl, 18:1(9Z)/18:1(9Z)) + Pinolenyl-coa => CoA + Triacylglycerol (18:1(9Z)/18:1(9Z)/18:3(5Z,9Z,12Z)) in the cytosol. Acyl-CoA: diacylglycerol acyltransferase (18:3(5Z,9Z,12Z)), encoded by H312_00374-t26_1-p1. MetaNetX MNXR95360.
- ATP + CoA + Octadecenoate (18:1(9Z)) => AMP + (9Z)-octadecenoyl-coa + Diphosphate in the cytosol. Long-chain acyl-CoA synthetase (18:1(9Z)), encoded by H312_00407-t26_1-p1. MetaNetX MNXR99172.
- 1,2-Diacyl-sn-glycerol (1-hexadecanoyl,2-(11Z)-octadecenoyl, 16:0/18:1(11Z)) + (9Z)-octadecenoyl-coa => CoA + Triacylglycerol (16:0/18:1(11Z)/18:1(9Z)) in the cytosol. Acyl-CoA: diacylglycerol acyltransferase (18:1(9Z)), encoded by H312_00374-t26_1-p1. MetaNetX MNXR95323.
- 1,2-Diacyl-sn-glycerol (1-(11Z)-octadecenoyl,2-(9Z)-octadecenoyl, 18:1(11Z)/18:1(9Z)) + (9Z)-octadecenoyl-coa => CoA + Triacylglycerol (18:1(11Z)/18:1(9Z)/18:1(9Z)) in the cytosol. Acyl-CoA: diacylglycerol acyltransferase (18:1(9Z)), encoded by H312_00374-t26_1-p1. MetaNetX MNXR95347.
- 1,2-Diacyl-sn-glycerol (1,2-di-(9Z)-octadecenoyl, 18:1(9Z)/18:1(9Z)) + (9Z)-octadecenoyl-coa => CoA + Triacylglycerol (18:1(9Z)/18:1(9Z)/18:1(9Z)) in the cytosol. Acyl-CoA: diacylglycerol acyltransferase (18:1(9Z)), encoded by H312_00374-t26_1-p1. MetaNetX MNXR95359.
- 1,2-Diacyl-sn-glycerol (1-hexadecanoyl,2-(9Z)-octadecenoyl, 16:0/18:1(9Z)) + (9Z)-octadecenoyl-coa => CoA + Triacylglycerol (16:0/18:1(9Z)/18:1(9Z)) in the cytosol. Acyl-CoA: diacylglycerol acyltransferase (18:1(9Z)), encoded by H312_00374-t26_1-p1. MetaNetX MNXR95329.
- 1,2-Diacyl-sn-glycerol (1-(9Z)-octadecenoyl,2-(11Z)-octadecenoyl, 18:1(9Z)/18:1(11Z)) + (9Z)-octadecenoyl-coa => CoA + Triacylglycerol (18:1(9Z)/18:1(11Z)/18:1(9Z)) in the cytosol. Acyl-CoA: diacylglycerol acyltransferase (18:1(9Z)), encoded by H312_00374-t26_1-p1. MetaNetX MNXR95353.
- 1,2-Diacyl-sn-glycerol (1-octadecanoyl,2-(9Z)-octadecenoyl, 18:0/18:1(9Z)) + (9Z)-octadecenoyl-coa => CoA + Triacylglycerol (18:0/18:1(9Z)/18:1(9Z)) in the cytosol. Acyl-CoA: diacylglycerol acyltransferase (18:1(9Z)), encoded by H312_00374-t26_1-p1. MetaNetX MNXR95335.
- 1,2-Diacyl-sn-glycerol (1,2-di-(11Z)-octadecenoyl, 18:1(11Z)/18:1(11Z)) + (9Z)-octadecenoyl-coa => CoA + Triacylglycerol (18:1(11Z)/18:1(11Z)/18:1(9Z)) in the cytosol. Acyl-CoA: diacylglycerol acyltransferase (18:1(9Z)), encoded by H312_00374-t26_1-p1. MetaNetX MNXR95341.
- Glycerol 3-phosphate + (9Z)-octadecenoyl-coa => 1-octadec-9-enoyl-sn-glycerol 3-phosphate + CoA in the cytosol. Glycerol-3-phosphate: acyl-coa acyltransferase (18:1(9Z)), encoded by H312_00371-t26_1-p1. MetaNetX MNXR99863.
- 0.01 1 2 Diacylglycerol yeast specific + 0.02 Decanoyl-CoA (n-C10:0CoA) + 0.06 Dodecanoyl-CoA (n-C12:0CoA) + 0.17 Hexadecenoyl-CoA (n-C16:1CoA) + 0.09 Octadecynoyl CoA n C182CoA + 0.24 Octadecenoyl-CoA (n-C18:1CoA) + 0.27 Palmitoyl-CoA (n-C16:0CoA) + 0.05 Stearoyl-CoA (n-C18:0CoA) + 0.1 Tetradecanoyl-CoA (n-C14:0CoA) => CoA + 0.01 Triglyceride yeast specific in the cytosol. Triglycerol synthesis, encoded by H312_00374-t26_1-p1. MetaNetX MNXR104935.
- 1,2-Diacyl-sn-glycerol (1-hexadecanoyl,2-(11Z)-octadecenoyl, 16:0/18:1(11Z)) + Palmitoyl-CoA (n-C16:0CoA) => CoA + Triacylglycerol (16:0/18:1(11Z)/16:0) in the cytosol. Acyl-CoA: diacylglycerol acyltransferase (16:0), encoded by H312_00374-t26_1-p1. MetaNetX MNXR95320.
- 1,2-Diacyl-sn-glycerol (1-hexadecanoyl,2-(9Z)-octadecenoyl, 16:0/18:1(9Z)) + Palmitoyl-CoA (n-C16:0CoA) => CoA + Triacylglycerol (16:0/18:1(9Z)/16:0) in the cytosol. Acyl-CoA: diacylglycerol acyltransferase (16:0), encoded by H312_00374-t26_1-p1. MetaNetX MNXR95326.
- 1,2-Diacyl-sn-glycerol (1,2-di-(11Z)-octadecenoyl, 18:1(11Z)/18:1(11Z)) + Pinolenyl-coa => CoA + Triacylglycerol (18:1(11Z)/18:1(11Z)/18:3(5Z,9Z,12Z)) in the cytosol. Acyl-CoA: diacylglycerol acyltransferase (18:3(5Z,9Z,12Z)), encoded by H312_00374-t26_1-p1. MetaNetX MNXR95342.
- 1,2-Diacyl-sn-glycerol (1-(9Z)-octadecenoyl,2-(11Z)-octadecenoyl, 18:1(9Z)/18:1(11Z)) + Palmitoyl-CoA (n-C16:0CoA) => CoA + Triacylglycerol (18:1(9Z)/18:1(11Z)/16:0) in the cytosol. Acyl-CoA: diacylglycerol acyltransferase (16:0), encoded by H312_00374-t26_1-p1. MetaNetX MNXR95350.
- 1,2-Diacyl-sn-glycerol (1,2-di-(9Z)-octadecenoyl, 18:1(9Z)/18:1(9Z)) + Palmitoyl-CoA (n-C16:0CoA) => CoA + Triacylglycerol (18:1(9Z)/18:1(9Z)/16:0) in the cytosol. Acyl-CoA: diacylglycerol acyltransferase (16:0), encoded by H312_00374-t26_1-p1. MetaNetX MNXR95356.
- 1,2-Diacyl-sn-glycerol (1,2-di-(9Z)-octadecenoyl, 18:1(9Z)/18:1(9Z)) + Coniferonyl-coa => CoA + Triacylglycerol (18:1(9Z)/18:1(9Z)/18:4(5Z,9Z,12Z,15Z)) in the cytosol. Acyl-CoA: diacylglycerol acyltransferase (18:4(5Z,9Z,12Z,15Z)), encoded by H312_00374-t26_1-p1. MetaNetX MNXR95361.
- ATP + CoA + Octadecanoate (n-C18:0) => AMP + Octadecanoyl-coa + Diphosphate in the cytosol. Long-chain acyl-CoA synthetase (18:0), encoded by H312_00407-t26_1-p1. MetaNetX MNXR99165.
- 1,2-Diacyl-sn-glycerol (1-hexadecanoyl,2-(11Z)-octadecenoyl, 16:0/18:1(11Z)) + Octadecanoyl-coa => CoA + Triacylglycerol (16:0/18:1(11Z)/18:0) in the cytosol. Acyl-CoA: diacylglycerol acyltransferase (18:0), encoded by H312_00374-t26_1-p1. MetaNetX MNXR95321.
- 1,2-Diacyl-sn-glycerol (1-hexadecanoyl,2-(9Z)-octadecenoyl, 16:0/18:1(9Z)) + Octadecanoyl-coa => CoA + Triacylglycerol (16:0/18:1(9Z)/18:0) in the cytosol. Acyl-CoA: diacylglycerol acyltransferase (18:0), encoded by H312_00374-t26_1-p1. MetaNetX MNXR95327.
- Glycerol 3-phosphate + Octadecanoyl-coa => 1-octadecanoyl-sn-glycerol 3-phosphate + CoA in the cytosol. Glycerol-3-phosphate: acyl-coa acyltransferase (18:0), encoded by H312_00371-t26_1-p1. MetaNetX MNXR99861.
- 1,2-Diacyl-sn-glycerol (1,2-di-(9Z)-octadecenoyl, 18:1(9Z)/18:1(9Z)) + Octadecanoyl-coa => CoA + Triacylglycerol (18:1(9Z)/18:1(9Z)/18:0) in the cytosol. Acyl-CoA: diacylglycerol acyltransferase (18:0), encoded by H312_00374-t26_1-p1. MetaNetX MNXR95357.
- 1,2-Diacyl-sn-glycerol (1,2-di-(11Z)-octadecenoyl, 18:1(11Z)/18:1(11Z)) + Octadecanoyl-coa => CoA + Triacylglycerol (18:1(11Z)/18:1(11Z)/18:0) in the cytosol. Acyl-CoA: diacylglycerol acyltransferase (18:0), encoded by H312_00374-t26_1-p1. MetaNetX MNXR95339.
- 1,2-Diacyl-sn-glycerol (1-(11Z)-octadecenoyl,2-(9Z)-octadecenoyl, 18:1(11Z)/18:1(9Z)) + Octadecanoyl-coa => CoA + Triacylglycerol (18:1(11Z)/18:1(9Z)/18:0) in the cytosol. Acyl-CoA: diacylglycerol acyltransferase (18:0), encoded by H312_00374-t26_1-p1. MetaNetX MNXR95345.
- 1,2-Diacyl-sn-glycerol (1-(9Z)-octadecenoyl,2-(11Z)-octadecenoyl, 18:1(9Z)/18:1(11Z)) + Octadecanoyl-coa => CoA + Triacylglycerol (18:1(9Z)/18:1(11Z)/18:0) in the cytosol. Acyl-CoA: diacylglycerol acyltransferase (18:0), encoded by H312_00374-t26_1-p1. MetaNetX MNXR95351.
- 1,2-Diacyl-sn-glycerol (1-octadecanoyl,2-(9Z)-octadecenoyl, 18:0/18:1(9Z)) + Octadecanoyl-coa => CoA + Triacylglycerol (18:0/18:1(9Z)/18:0) in the cytosol. Acyl-CoA: diacylglycerol acyltransferase (18:0), encoded by H312_00374-t26_1-p1. MetaNetX MNXR95333.